Pathway: Folate biosynthesis - Alteromonas sp. RW2A1
KEGG pathway altr00790
Organism: Alteromonas sp. RW2A1 (Prokaryotes > Bacteria > other Gammaproteobacteria > Alteromonas)
The steps and any description are KEGG's general ones. This genome's genes are matched to them by orthology.
Class: Metabolism > Metabolism of cofactors and vitamins

## Tetrahydrofolate biosynthesis, GTP => THF (module M00126, complete in this genome)
(1) GTP => Formamidopyrimidine nucleoside triphosphate. GTP + H2O <=> Formamidopyrimidine nucleoside triphosphate (R00428, EC 3.5.4.16). Catalysed by GTP cyclohydrolase IA: BM528_16620.
(2) Formamidopyrimidine nucleoside triphosphate => 2,5-Diaminopyrimidine nucleoside triphosphate. Formamidopyrimidine nucleoside triphosphate + H2O <=> 2,5-Diaminopyrimidine nucleoside triphosphate + Formate (R05046, EC 3.5.4.16). Catalysed by GTP cyclohydrolase IA: BM528_16620.
(3) 2,5-Diaminopyrimidine nucleoside triphosphate <=> 2,5-Diamino-6-(5'-triphosphoryl-3',4'-trihydroxy-2'-oxopentyl)-amino-4-oxopyrimidine (R05048, EC 3.5.4.16). Catalysed by GTP cyclohydrolase IA: BM528_16620.
(4) 2,5-Diamino-6-(5'-triphosphoryl-3',4'-trihydroxy-2'-oxopentyl)-amino-4-oxopyrimidine => 7,8-Dihydroneopterin 3'-triphosphate. 7,8-Dihydroneopterin 3'-triphosphate + H2O <=> 2,5-Diamino-6-(5'-triphosphoryl-3',4'-trihydroxy-2'-oxopentyl)-amino-4-oxopyrimidine (R04639, EC 3.5.4.16). Catalysed by GTP cyclohydrolase IA: BM528_16620.
(5) 7,8-Dihydroneopterin 3'-triphosphate => Dihydroneopterin phosphate. 7,8-Dihydroneopterin 3'-triphosphate + H2O <=> Dihydroneopterin phosphate + Diphosphate (R04638, EC 3.6.1.67). Catalysed by dihydroneopterin triphosphate diphosphatase: BM528_08210.
(6) Dihydroneopterin phosphate => 7,8-Dihydroneopterin. Reaction R04621. No gene is listed for this step.
* Alternative to steps 5-6: 7,8-Dihydroneopterin 3'-triphosphate => 7,8-Dihydroneopterin. 7,8-Dihydroneopterin 3'-triphosphate + 3 H2O <=> 7,8-Dihydroneopterin + 3 Orthophosphate (R04620, EC 3.1.3.1). Catalysed by alkaline phosphatase: BM528_11480, BM528_11485, BM528_12870.
(7) 7,8-Dihydroneopterin => 6-(Hydroxymethyl)-7,8-dihydropterin. 7,8-Dihydroneopterin <=> Glycolaldehyde + 6-(Hydroxymethyl)-7,8-dihydropterin (R03504, EC 4.1.2.25). Catalysed by 7,8-dihydroneopterin aldolase/epimerase/oxygenase: BM528_03300.
(8) 6-(Hydroxymethyl)-7,8-dihydropterin => 6-Hydroxymethyl-7,8-dihydropterin diphosphate. ATP + 6-(Hydroxymethyl)-7,8-dihydropterin <=> AMP + 6-Hydroxymethyl-7,8-dihydropterin diphosphate (R03503, EC 2.7.6.3). Catalysed by 2-amino-4-hydroxy-6-hydroxymethyldihydropteridine diphosphokinase: BM528_03305, BM528_16385.
(9) From the product of step 7: 6-(Hydroxymethyl)-7,8-dihydropterin => Dihydropteroate. 6-(Hydroxymethyl)-7,8-dihydropterin + 4-Aminobenzoate <=> Dihydropteroate + H2O (R03066, EC 2.5.1.15). Catalysed by dihydropteroate synthase: BM528_06060.
(10) From the product of step 8: 6-Hydroxymethyl-7,8-dihydropterin diphosphate => Dihydropteroate. 6-Hydroxymethyl-7,8-dihydropterin diphosphate + 4-Aminobenzoate <=> Diphosphate + Dihydropteroate (R03067, EC 2.5.1.15). Catalysed by dihydropteroate synthase: BM528_06060.
(11) Dihydropteroate => Dihydrofolate. ATP + Dihydropteroate + L-Glutamate <=> ADP + Orthophosphate + Dihydrofolate (R02237, EC 6.3.2.12, 6.3.2.17). Catalysed by dihydrofolate synthase / folylpolyglutamate synthase: BM528_11600.
(12) Dihydrofolate <=> Tetrahydrofolate. Tetrahydrofolate + NAD+ <=> Dihydrofolate + NADH + H+ (R00936, EC 1.5.1.3). Catalysed by dihydrofolate reductase: BM528_02795; dihydromonapterin reductase / dihydrofolate reductase: BM528_16625. Alternatively: Tetrahydrofolate + NADP+ <=> Dihydrofolate + NADPH + H+ (R00939, EC 1.5.1.3). Catalysed by dihydrofolate reductase: BM528_02795; dihydromonapterin reductase / dihydrofolate reductase: BM528_16625.

## Molybdenum cofactor biosynthesis, GTP => molybdenum cofactor (module M00880, complete in this genome)
(1) GTP => (8S)-3',8-Cyclo-7,8-dihydroguanosine 5'-triphosphate. GTP + S-Adenosyl-L-methionine + Reduced acceptor <=> (8S)-3',8-Cyclo-7,8-dihydroguanosine 5'-triphosphate + 5'-Deoxyadenosine + L-Methionine + Acceptor (R09394, EC 4.1.99.22). Catalysed by GTP 3',8-cyclase: moaA (BM528_07835).
(2) (8S)-3',8-Cyclo-7,8-dihydroguanosine 5'-triphosphate => Precursor Z. (8S)-3',8-Cyclo-7,8-dihydroguanosine 5'-triphosphate + H2O <=> Precursor Z + Diphosphate (R11372, EC 4.6.1.17). Catalysed by cyclic pyranopterin monophosphate synthase: BM528_10850.
(3) Precursor Z => Molybdopterin. Precursor Z + 2 Thiocarboxy-[sulfur-carrier protein] <=> Molybdopterin + 2 Sulfur-carrier protein (R09395, EC 2.8.1.12). Catalysed by molybdopterin synthase catalytic subunit: BM528_10840.
(4) Molybdopterin => Adenylated molybdopterin. ATP + Molybdopterin <=> Diphosphate + Adenylated molybdopterin (R09726, EC 2.7.7.75). Catalysed by molybdopterin adenylyltransferase: BM528_10855.
(5) Adenylated molybdopterin => Molybdoenzyme molybdenum cofactor. Adenylated molybdopterin + Molybdate <=> Molybdoenzyme molybdenum cofactor + AMP + H2O (R09735, EC 2.10.1.1). Catalysed by molybdopterin molybdotransferase: BM528_02230, BM528_05580.

## PreQ1 biosynthesis, GTP => 7-Aminomethyl-7-deazaguanine (module M00988, partly present)
(1) GTP => Formamidopyrimidine nucleoside triphosphate. Reaction R00428 (BM528_16620), as in step 1 of module M00126.
(2) Formamidopyrimidine nucleoside triphosphate => 2,5-Diaminopyrimidine nucleoside triphosphate. Reaction R05046 (BM528_16620), as in step 2 of module M00126.
(3) 2,5-Diaminopyrimidine nucleoside triphosphate => 2,5-Diamino-6-(5'-triphosphoryl-3',4'-trihydroxy-2'-oxopentyl)-amino-4-oxopyrimidine. Reaction R05048 (BM528_16620), as in step 3 of module M00126.
(4) 2,5-Diamino-6-(5'-triphosphoryl-3',4'-trihydroxy-2'-oxopentyl)-amino-4-oxopyrimidine => 7,8-Dihydroneopterin 3'-triphosphate. Reaction R04639 (BM528_16620), as in step 4 of module M00126.
(5) 7,8-Dihydroneopterin 3'-triphosphate => 6-Carboxy-5,6,7,8-tetrahydropterin. Reaction R09959. No gene is listed for this step.
(6) 6-Carboxy-5,6,7,8-tetrahydropterin => 7-Carboxy-7-carbaguanine. 6-Carboxy-5,6,7,8-tetrahydropterin <=> 7-Carboxy-7-carbaguanine + Ammonia (R10002, EC 4.3.99.3). Catalysed by 7-carboxy-7-deazaguanine synthase: BM528_08525.
(7) 7-Carboxy-7-carbaguanine => 7-Cyano-7-carbaguanine. 2 ATP + Ammonia + 7-Carboxy-7-carbaguanine <=> 2 AMP + 2 Diphosphate + 7-Cyano-7-carbaguanine (R09978, EC 6.3.4.20). Catalysed by 7-cyano-7-deazaguanine synthase: BM528_08530.
(8) 7-Cyano-7-carbaguanine => 7-Aminomethyl-7-carbaguanine. 7-Aminomethyl-7-carbaguanine + 2 NADP+ <=> 7-Cyano-7-carbaguanine + 2 NADPH + 2 H+ (R07605, EC 1.7.1.13). Catalysed by 7-cyano-7-deazaguanine reductase: BM528_01465, BM528_04305.

## Further reactions
* GTP => 2,5-Diamino-6-(5-phospho-D-ribosylamino)pyrimidin-4(3H)-one. GTP + 4 H2O <=> Formate + 2,5-Diamino-6-(5-phospho-D-ribosylamino)pyrimidin-4(3H)-one + 2 Orthophosphate (R00425, EC 3.5.4.25). Catalysed by GTP cyclohydrolase II: BM528_00895; 3,4-dihydroxy 2-butanone 4-phosphate synthase / GTP cyclohydrolase II: BM528_12240.
* 7,8-Dihydroneopterin 3'-triphosphate <=> 7,8-Dihydromonapterin 3'-triphosphate (R11082, EC 5.1.99.7). Catalysed by D-erythro-7,8-dihydroneopterin triphosphate epimerase: BM528_07700.
* 7,8-Dihydroneopterin => 7,8-Dihydroxanthopterin. 7,8-Dihydroneopterin + Oxygen <=> 7,8-Dihydroxanthopterin + Formate + Glycolaldehyde (R11037, EC 1.13.11.81). Catalysed by 7,8-dihydroneopterin aldolase/epimerase/oxygenase: BM528_03300.
* 7,8-Dihydroneopterin <=> 7,8-Dihydromonapterin (R11073, EC 5.1.99.8). Catalysed by 7,8-dihydroneopterin aldolase/epimerase/oxygenase: BM528_03300.
* 7,8-Dihydromonapterin => 5,6,7,8-Tetrahydromonapterin. 5,6,7,8-Tetrahydromonapterin + NADP+ <=> 7,8-Dihydromonapterin + NADPH + H+ (R11019, EC 1.5.1.50). Catalysed by dihydromonapterin reductase / dihydrofolate reductase: BM528_16625.
* Dihydrofolate <=> Folate. Dihydrofolate + NAD+ <=> Folate + NADH + H+ (R02235, EC 1.5.1.3). Catalysed by dihydrofolate reductase: BM528_02795.
* Folate => Tetrahydrofolate. Tetrahydrofolate + 2 NAD+ <=> Folate + 2 NADH + 2 H+ (R00937, EC 1.5.1.3). Catalysed by dihydrofolate reductase: BM528_02795.
* Tetrahydrofolate <=> THF-L-glutamate. ATP + Tetrahydrofolate + L-Glutamate <=> ADP + Orthophosphate + THF-L-glutamate (R00942, EC 6.3.2.17). Catalysed by dihydrofolate synthase / folylpolyglutamate synthase: BM528_11600.
* Folate => Tetrahydrofolate. Tetrahydrofolate + 2 NADP+ <=> Folate + 2 NADPH + 2 H+ (R00940, EC 1.5.1.3). Catalysed by dihydrofolate reductase: BM528_02795.
* Dihydrofolate <=> Folate. Dihydrofolate + NADP+ <=> Folate + NADPH + H+ (R02236, EC 1.5.1.3). Catalysed by dihydrofolate reductase: BM528_02795.
* Tetrahydrobiopterin => 4a-Hydroxytetrahydrobiopterin. L-Phenylalanine + Tetrahydrobiopterin + Oxygen <=> L-Tyrosine + 4a-Hydroxytetrahydrobiopterin (R07211, EC 1.14.16.1). Catalysed by phenylalanine-4-hydroxylase: BM528_09485.
* 4a-Hydroxytetrahydrobiopterin => Dihydrobiopterin. 4a-Hydroxytetrahydrobiopterin <=> Dihydrobiopterin + H2O (R04734, EC 4.2.1.96). Catalysed by 4a-hydroxytetrahydrobiopterin dehydratase: BM528_10725.
* 7,8-Dihydrobiopterin => Tetrahydrobiopterin. Tetrahydrobiopterin + NADP+ <=> 7,8-Dihydrobiopterin + NADPH + H+ (R11765, EC 1.5.1.3, 1.5.1.33). Catalysed by dihydrofolate reductase: BM528_02795; pteridine reductase: BM528_06660.
* Molybdoenzyme molybdenum cofactor => Guanylyl molybdenum cofactor. Molybdoenzyme molybdenum cofactor + GTP <=> Guanylyl molybdenum cofactor + Diphosphate (R11581, EC 2.7.7.77). Catalysed by molybdenum cofactor guanylyltransferase: BM528_02170.
* Chorismate => 4-Amino-4-deoxychorismate. Chorismate + L-Glutamine <=> 4-Amino-4-deoxychorismate + L-Glutamate (R01716, EC 2.6.1.85). Catalysed by para-aminobenzoate synthetase component I: BM528_04595.
* 4-Amino-4-deoxychorismate => 4-Aminobenzoate. 4-Amino-4-deoxychorismate <=> 4-Aminobenzoate + Pyruvate (R05553, EC 4.1.3.38). Catalysed by 4-amino-4-deoxychorismate lyase: BM528_05900.
* Biopterin => Tetrahydrobiopterin. Tetrahydrobiopterin + 2 NADP+ <=> Biopterin + 2 NADPH + 2 H+ (R01812, EC 1.5.1.33). Catalysed by pteridine reductase: BM528_06660.
* Biopterin => 7,8-Dihydrobiopterin. 7,8-Dihydrobiopterin + NADP+ <=> Biopterin + NADPH + H+ (R12644, EC 1.5.1.33). Catalysed by pteridine reductase: BM528_06660.
* THF-polyglutamate <=> THF-polyglutamate. ATP + THF-polyglutamate(n) + L-Glutamate <=> ADP + Orthophosphate + THF-polyglutamate(n+1) (R04241, EC 6.3.2.17). Catalysed by dihydrofolate synthase / folylpolyglutamate synthase: BM528_11600.

## Modules complete in this genome
* Tetrahydrofolate biosynthesis, GTP => THF (M00126)
* Molybdenum cofactor biosynthesis, GTP => molybdenum cofactor (M00880)
